# Carbapenem biosynthesis - Synechocystis sp. PCC 7338
KEGG pathway synh00332
Organism: Synechocystis sp. PCC 7338 (Prokaryotes > Bacteria > Cyanobacteriota > Synechocystis)
Projected from a reference pathway through KEGG orthologs, so not all of it need apply to this organism.
Only part of this genome's gene assignments is listed here.
Class: Metabolism > Biosynthesis of other secondary metabolites

[Reactions]
* L-Glutamate => L-Glutamyl 5-phosphate. ATP + L-Glutamate <=> ADP + L-Glutamyl 5-phosphate (R00239, EC 2.7.2.11). Catalysed by glutamate 5-kinase: proB (HTZ78_05490).
